output_orthofinder_from_HS (PaulineGHG/aucomana): L-isoleucine biosynthesis II
Organism: an organism or community that the file does not name
3 reactions and 8 genes.

- H+ + pyruvate + 2-oxobutanoate => (S)-2-aceto-2-hydroxybutanoate + CO2 in the cytosol. 2-aceto-2-hydroxy-butyrate synthase, encoded by (EC042_4025) or (EC042_4026) or (EC042_0080) or (EC042_4147) or (EC042_4146) or (EC042_0079).
- L-isoleucine + 2-oxoglutarate <=> L-glutamate + (3S)-3-methyl-2-oxopentanoate in the cytosol. branched-chain-amino-acid transaminase, encoded by EC042_4148.
- (R)-2,3-dihydroxy-3-methylpentanoate => H2O + (3S)-3-methyl-2-oxopentanoate in the cytosol. 2,3-Dihydroxy-3-methylvalerate dehydratase, encoded by EC042_4149.

Genes: EC042_4025, EC042_4026, EC042_0080, EC042_4147, EC042_4146, EC042_0079, EC042_4148, EC042_4149